One subsystem of KBase model GCF_000973105.1, a genome-scale metabolic model of Zobellia galactanivorans: 7 reactions and 6 genes.
The model file names no subsystems; reactions are grouped by the subsystem or pathway that their identifiers have in BiGG, VMH, KEGG or MetaCyc, so a group may be only a fragment of its pathway.

1. (S)-2-Aceto-2-hydroxybutanoate:NADP+ oxidoreductase (isomerizing), EC 1.1.1.86, 5.4.99.3
   2-Aceto-2-hydroxybutanoate <=> (R)-3-Hydroxy-3-methyl-2-oxopentanoate  (cytosol)
   Genes: ZOBGAL_RS21495

2. (R)-2,3-Dihydroxy-3-methylpentanoate:NADP+ oxidoreductase (isomerizing), EC 1.1.1.86
   NADP + 2,3-Dihydroxy-3-methylvalerate <=> NADPH + H+ + (R)-3-Hydroxy-3-methyl-2-oxopentanoate  (cytosol)
   Genes: ZOBGAL_RS21495

3. 3-Isopropylmalate hydro-lyase, EC 4.2.1.33
   3-Isopropylmalate <=> H2O + 2-Isopropylmaleate  (cytosol)
   Genes: ZOBGAL_RS21445 or ZOBGAL_RS21440 or (ZOBGAL_RS21440 and ZOBGAL_RS21445)

4. 2-Isopropylmalate hydro-lyase, EC 4.2.1.33
   2-Isopropylmalate <=> H2O + 2-Isopropylmaleate  (cytosol)
   Genes: ZOBGAL_RS21445 or ZOBGAL_RS21440 or (ZOBGAL_RS21440 and ZOBGAL_RS21445)

5. 3-Isopropylmalate:NAD+ oxidoreductase, EC 1.1.1.85
   NAD + 3-Isopropylmalate <=> NADH + H+ + 2-isopropyl-3-oxosuccinate  (cytosol)
   Genes: ZOBGAL_RS22205 and ZOBGAL_RS21455

6. (R)-2,3-Dihydroxy-3-methylpentanoate hydro-lyase, EC 4.2.1.9
   2,3-Dihydroxy-3-methylvalerate => H2O + 3MOP  (cytosol)
   Genes: ZOBGAL_RS21515

7. (R)-2,3-Dihydroxy-3-methylbutanoate:NADP+ oxidoreductase (isomerizing), EC 1.1.1.86
   NADP + 2,3-Dihydroxy-isovalerate <=> NADPH + H+ + 2-Oxo-3-hydroxyisovalerate  (cytosol)
   Genes: ZOBGAL_RS21495

Subsystem: Valine, leucine and isoleucine biosynthesis